One subsystem of Mus musculus (BaloniLab/iMiceBrain), a genome-scale metabolic model of Mus musculus: 1676 reactions and 267 genes (part 4 of 10).

457. Resistance-Nodulation-Cell Division (RND) TCDB:2.A.60.1.5
   Bicarbonate [cytoplasm] + Prostaglandin H2 [extracellular] + 1-(S-Glutathionyl)-2,4-Dinitrobenzene [cytoplasm] -> Bicarbonate [extracellular] + Prostaglandin H2 [cytoplasm] + 1-(S-Glutathionyl)-2,4-Dinitrobenzene [extracellular]
   Genes: Slco2b1

458. Resistance-Nodulation-Cell Division (RND) TCDB:2.A.60.1.5
   Bicarbonate [cytoplasm] + Prostaglandin I2 [extracellular] + 1-(S-Glutathionyl)-2,4-Dinitrobenzene [cytoplasm] -> Bicarbonate [extracellular] + Prostaglandin I2 [cytoplasm] + 1-(S-Glutathionyl)-2,4-Dinitrobenzene [extracellular]
   Genes: Slco2b1

459. Resistance-Nodulation-Cell Division (RND) TCDB:2.A.60.1.5
   Bicarbonate [cytoplasm] + Prostaglandin D2 [extracellular] + Glutathionyl-Leuc4 [cytoplasm] -> Bicarbonate [extracellular] + Prostaglandin D2 [cytoplasm] + Glutathionyl-Leuc4 [extracellular]
   Genes: Slco2b1

460. Resistance-Nodulation-Cell Division (RND) TCDB:2.A.60.1.5
   Bicarbonate [cytoplasm] + Glutathionyl-Leuc4 [cytoplasm] + Prostaglandin-D3 [extracellular] -> Bicarbonate [extracellular] + Glutathionyl-Leuc4 [extracellular] + Prostaglandin-D3 [cytoplasm]
   Genes: Slco2b1

461. Resistance-Nodulation-Cell Division (RND) TCDB:2.A.60.1.5
   Bicarbonate [cytoplasm] + Glutathionyl-Leuc4 [cytoplasm] + Prostaglandin-E3 [extracellular] -> Bicarbonate [extracellular] + Glutathionyl-Leuc4 [extracellular] + Prostaglandin-E3 [cytoplasm]
   Genes: Slco2b1

462. Resistance-Nodulation-Cell Division (RND) TCDB:2.A.60.1.5
   Bicarbonate [cytoplasm] + Glutathionyl-Leuc4 [cytoplasm] + Prostaglandin-F1Alpha [extracellular] -> Bicarbonate [extracellular] + Glutathionyl-Leuc4 [extracellular] + Prostaglandin-F1Alpha [cytoplasm]
   Genes: Slco2b1

463. Resistance-Nodulation-Cell Division (RND) TCDB:2.A.60.1.5
   Bicarbonate [cytoplasm] + Prostaglandin F2Alpha [extracellular] + Glutathionyl-Leuc4 [cytoplasm] -> Bicarbonate [extracellular] + Prostaglandin F2Alpha [cytoplasm] + Glutathionyl-Leuc4 [extracellular]
   Genes: Slco2b1

464. Resistance-Nodulation-Cell Division (RND) TCDB:2.A.60.1.5
   Bicarbonate [cytoplasm] + Glutathionyl-Leuc4 [cytoplasm] + Prostaglandin-F2Beta [extracellular] -> Bicarbonate [extracellular] + Glutathionyl-Leuc4 [extracellular] + Prostaglandin-F2Beta [cytoplasm]
   Genes: Slco2b1

465. Resistance-Nodulation-Cell Division (RND) TCDB:2.A.60.1.5
   Bicarbonate [cytoplasm] + Glutathionyl-Leuc4 [cytoplasm] + Prostaglandin-G2 [extracellular] -> Bicarbonate [extracellular] + Glutathionyl-Leuc4 [extracellular] + Prostaglandin-G2 [cytoplasm]
   Genes: Slco2b1

466. Resistance-Nodulation-Cell Division (RND) TCDB:2.A.60.1.5
   Bicarbonate [cytoplasm] + Prostaglandin H2 [extracellular] + Glutathionyl-Leuc4 [cytoplasm] -> Bicarbonate [extracellular] + Prostaglandin H2 [cytoplasm] + Glutathionyl-Leuc4 [extracellular]
   Genes: Slco2b1

467. Resistance-Nodulation-Cell Division (RND) TCDB:2.A.60.1.5
   Bicarbonate [cytoplasm] + Prostaglandin I2 [extracellular] + Glutathionyl-Leuc4 [cytoplasm] -> Bicarbonate [extracellular] + Prostaglandin I2 [cytoplasm] + Glutathionyl-Leuc4 [extracellular]
   Genes: Slco2b1

468. Neurotransmitter:Sodium Symporter (Nss) Tcdb:2.A.22.3.3
   Sodium [extracellular] + Chloride [extracellular] + Taurine [extracellular] -> Sodium [cytoplasm] + Chloride [cytoplasm] + Taurine [cytoplasm]
   Genes: Slc6a6

469. TAURt4 LPAREN 2 RPAREN r
   2 Sodium [extracellular] + Taurine [extracellular] <-> 2 Sodium [cytoplasm] + Taurine [cytoplasm]
   Genes: Slc6a6

470. Transport of L-OH-Proline by the apical IMINO amino acid transporters in kidney and intestine
   2 Sodium [extracellular] + Chloride [extracellular] + Trans-4-Hydroxy-L-Proline [extracellular] -> 2 Sodium [cytoplasm] + Chloride [cytoplasm] + Trans-4-Hydroxy-L-Proline [cytoplasm]
   Genes: Slc6a20a and Cltrn

471. Exit of hydroxy-proline across the basolateral surface of enterocytes
   Sodium [extracellular] + L-Alanine [extracellular] + Trans-4-Hydroxy-L-Proline [cytoplasm] -> Sodium [cytoplasm] + L-Alanine [cytoplasm] + Trans-4-Hydroxy-L-Proline [extracellular]
   Genes: Slc1a4

472. Transport of trans-4-hydroxy-L-proline
   Trans-4-Hydroxy-L-Proline [extracellular] <-> Trans-4-Hydroxy-L-Proline [mitochondrion]

473. Transport of beta alanine into the intestinal cells by beta transport system
   2 Sodium [extracellular] + Beta-Alanine [extracellular] + Chloride [extracellular] -> 2 Sodium [cytoplasm] + Beta-Alanine [cytoplasm] + Chloride [cytoplasm]
   Genes: Slc6a6

474. B-Alanine Secretion via Secretory Vesicle (ATP Driven)
   H2O [cytoplasm] + ATP [cytoplasm] + Beta-Alanine [cytoplasm] -> ADP [cytoplasm] + H+ [cytoplasm] + Orthophosphate [cytoplasm] + Beta-Alanine [extracellular]
   Genes: Slc32a1

475. Amino acid transporter ATB0+ Facilitated diffusion
   Beta-Alanine [cytoplasm] <-> Beta-Alanine [extracellular]

476. Beta Alanine transport in via proton symport
   H+ [extracellular] + Beta-Alanine [extracellular] -> H+ [cytoplasm] + Beta-Alanine [cytoplasm]
   Genes: Slc36a1

477. HMR 9602
   3 Sodium [extracellular] + Beta-Alanine [extracellular] + 2 Chloride [extracellular] -> 3 Sodium [cytoplasm] + Beta-Alanine [cytoplasm] + 2 Chloride [cytoplasm]
   Genes: Slc6a12

478. Transport of taurine into the intestinal cells by beta transport system
   2 Sodium [extracellular] + Chloride [extracellular] + Taurine [extracellular] -> 2 Sodium [cytoplasm] + Chloride [cytoplasm] + Taurine [cytoplasm]
   Genes: Slc6a6

479. Chloride transport via hydroxide countertransport (2:1)
   2 Chloride [extracellular] + Hydroxide Ion [cytoplasm] -> 2 Chloride [cytoplasm] + Hydroxide Ion [extracellular]
   Genes: Slc26a6

480. Hydroxyprogesterone Transport, Antiport
   (20S)-20-Hydroxypregn-4-En-3-One [extracellular] + Hydroxide Ion [cytoplasm] <-> (20S)-20-Hydroxypregn-4-En-3-One [cytoplasm] + Hydroxide Ion [extracellular]
   Genes: Slc19a1

481. Transport of Trans-4-Coumarate, Extracellular
   Hydroxide Ion [extracellular] + Trans-4-Coumarate [cytoplasm] <-> Hydroxide Ion [cytoplasm] + Trans-4-Coumarate [extracellular]

482. Transport by Rfc into Extracellular Space
   Hydroxide Ion [cytoplasm] + 5,10-Methylenetetrahydrofolate [extracellular] <-> 5,10-Methylenetetrahydrofolate [cytoplasm] + Hydroxide Ion [extracellular]
   Genes: Slc19a1

483. Transport by ABCa11 into Extracellular Space
   H2O [cytoplasm] + ATP [cytoplasm] + 5,10-Methylenetetrahydrofolate [cytoplasm] -> ADP [cytoplasm] + H+ [cytoplasm] + Orthophosphate [cytoplasm] + 5,10-Methylenetetrahydrofolate [extracellular]
   Genes: Abcc1 or Abcc2 or Abcb4 or Abcc4 or Abcc5 or Abcg2

484. Transport by Pcet into Extracellular Space
   H+ [extracellular] + 5,10-Methylenetetrahydrofolate [extracellular] -> H+ [cytoplasm] + 5,10-Methylenetetrahydrofolate [cytoplasm]
   Genes: Slc46a1

485. Transport by Folr into Extracellular Space
   5,10-Methylenetetrahydrofolate [extracellular] -> 5,10-Methylenetetrahydrofolate [cytoplasm]
   Genes: Folr1 or Folr2

486. Chloride transport via bicarbonate countertransport
   2 Bicarbonate [cytoplasm] + Chloride [extracellular] -> 2 Bicarbonate [extracellular] + Chloride [cytoplasm]
   Genes: Slc26a8 or Slc26a7 or Slc26a2 or Slc26a9

487. HMR 9593
   2 Sodium [extracellular] + Chloride [extracellular] + L-Histidine [extracellular] -> 2 Sodium [cytoplasm] + Chloride [cytoplasm] + L-Histidine [cytoplasm]
   Genes: Slc6a14 or Slc6a9

488. Histidine transport (Na, H coupled)
   H+ [cytoplasm] + 2 Sodium [extracellular] + L-Histidine [extracellular] <-> H+ [extracellular] + 2 Sodium [cytoplasm] + L-Histidine [cytoplasm]
   Genes: Slc38a3

489. Y+LAT2 Utilized transport
   L-Lysine [extracellular] + L-Histidine [cytoplasm] <-> L-Lysine [cytoplasm] + L-Histidine [extracellular]
   Genes: Slc7a6

490. L-histidine transport in via sodium symport
   Sodium [extracellular] + L-Histidine [extracellular] -> Sodium [cytoplasm] + L-Histidine [cytoplasm]
   Genes: Slc6a14 or Slc38a2

491. Y+LAT2 Utilized transport
   L-Arginine [extracellular] + L-Histidine [cytoplasm] <-> L-Arginine [cytoplasm] + L-Histidine [extracellular]
   Genes: Slc7a6

492. Y+LAT2 Utilized transport
   L-Arginine [extracellular] + L-Citrulline [cytoplasm] <-> L-Arginine [cytoplasm] + L-Citrulline [extracellular]
   Genes: Slc7a6

493. Y+LAT2 Utilized transport
   Sodium [extracellular] + Glycine [extracellular] + L-Arginine [cytoplasm] -> Sodium [cytoplasm] + Glycine [cytoplasm] + L-Arginine [extracellular]
   Genes: Slc7a6

494. Arginine/Lysine exchanger (Arg in)
   L-Lysine [cytoplasm] + L-Arginine [extracellular] -> L-Arginine [cytoplasm] + L-Lysine [extracellular]
   Genes: Slc7a6 and Slc3a2

495. Y+LAT2 Utilized transport
   Sodium [extracellular] + L-Alanine [extracellular] + L-Arginine [cytoplasm] -> Sodium [cytoplasm] + L-Alanine [cytoplasm] + L-Arginine [extracellular]
   Genes: Slc7a6

496. ARGtiDF
   L-Arginine [extracellular] <-> L-Arginine [cytoplasm]
   Genes: Slc7a1 or Slc7a2 or Slc7a3

497. Y+LAT2 Utilized transport
   Sodium [extracellular] + L-Glutamine [extracellular] + L-Arginine [cytoplasm] -> Sodium [cytoplasm] + L-Glutamine [cytoplasm] + L-Arginine [extracellular]
   Genes: Slc7a6

498. Arginine/ornithine antiporter
   Ornithine [cytoplasm] + L-Arginine [extracellular] <-> L-Arginine [cytoplasm] + Ornithine [extracellular]
   Genes: Slc7a6

499. Y+LAT2 Utilized transport
   Sodium [extracellular] + L-Serine [extracellular] + L-Arginine [cytoplasm] -> Sodium [cytoplasm] + L-Serine [cytoplasm] + L-Arginine [extracellular]
   Genes: Slc7a6

500. Putrescine Export via Putrescine/Arginine Exchanger
   L-Arginine [extracellular] + Putrescine [cytoplasm] -> L-Arginine [cytoplasm] + Putrescine [extracellular]
   Genes: Slc3a2 and Slc7a7

501. Y+LAT2 Utilized transport
   Sodium [extracellular] + L-Arginine [cytoplasm] + L-Methionine [extracellular] -> Sodium [cytoplasm] + L-Arginine [extracellular] + L-Methionine [cytoplasm]
   Genes: Slc7a6

502. Transport by Y+Lat-2 into Extracellular Space
   L-Arginine [extracellular] + N(1)-Acetylspermidine [cytoplasm] -> L-Arginine [cytoplasm] + N(1)-Acetylspermidine [extracellular]
   Genes: Slc7a6 and Slc3a2

503. Y+LAT2 Utilized transport
   Sodium [extracellular] + L-Arginine [cytoplasm] + L-Tryptophan [extracellular] -> Sodium [cytoplasm] + L-Arginine [extracellular] + L-Tryptophan [cytoplasm]
   Genes: Slc7a6

504. Amino Acid-Polyamine-Organocation (APC) TCDB:2.A.3.8.1
   Glycine [extracellular] + L-Tryptophan [cytoplasm] <-> Glycine [cytoplasm] + L-Tryptophan [extracellular]
   Genes: Slc7a5

505. Secretion of Glycine  via Secretory Vesicle (ATP Driven)
   H2O [cytoplasm] + ATP [cytoplasm] + Glycine [cytoplasm] -> ADP [cytoplasm] + H+ [cytoplasm] + Orthophosphate [cytoplasm] + Glycine [extracellular]
   Genes: Slc32a1

506. Glycine transport via sodium symport
   Sodium [extracellular] + Glycine [extracellular] -> Sodium [cytoplasm] + Glycine [cytoplasm]
   Genes: Slc38a1 or Slc6a14 or Slc38a2 or Slc38a4 or (Slc6a19 and Cltrn) or (Slc6a19 and Ace2)

507. D-Serine/Glycine reversible exchange
   Glycine [cytoplasm] + D-Serine [extracellular] <-> Glycine [extracellular] + D-Serine [cytoplasm]
   Genes: Slc7a10 and Slc3a2

508. L-Serine/Glycine reversible exchange
   Glycine [cytoplasm] + L-Serine [extracellular] <-> Glycine [extracellular] + L-Serine [cytoplasm]
   Genes: Slc7a10 and Slc3a2

509. L-threonine/glycine reversible exchange
   Glycine [cytoplasm] + L-Threonine [extracellular] <-> Glycine [extracellular] + L-Threonine [cytoplasm]
   Genes: Slc7a10 and Slc3a2

510. Amino Acid-Polyamine-Organocation (APC) TCDB:2.A.3.8.1
   L-Glutamine [cytoplasm] + Glycine [extracellular] <-> L-Glutamine [extracellular] + Glycine [cytoplasm]
   Genes: Slc7a5

511. L-cysteine/L-glutamine reversible exchanger
   L-Cysteine [extracellular] + L-Glutamine [cytoplasm] <-> L-Cysteine [cytoplasm] + L-Glutamine [extracellular]
   Genes: (Slc3a2 and Slc7a10) or (Slc7a5 and Slc3a2)

512. L-cysteine transport via diffusion (extracellular to cytosol)
   L-Cysteine [extracellular] <-> L-Cysteine [cytoplasm]
   Genes: Slc43a2

513. L-cysteine/L-glutamine Na-dependent exchange (Gln-L in)
   Sodium [extracellular] + L-Cysteine [cytoplasm] + L-Glutamine [extracellular] -> Sodium [cytoplasm] + L-Cysteine [extracellular] + L-Glutamine [cytoplasm]
   Genes: Slc1a5

514. L-cysteine/L-glutamine Na-dependent exchange (Cys-L in)
   Sodium [extracellular] + L-Cysteine [extracellular] + L-Glutamine [cytoplasm] -> Sodium [cytoplasm] + L-Cysteine [cytoplasm] + L-Glutamine [extracellular]
   Genes: Slc1a5

515. L-serine/L-cysteine Na-dependent exchange (Ser-L in)
   Sodium [extracellular] + L-Cysteine [cytoplasm] + L-Serine [extracellular] -> Sodium [cytoplasm] + L-Cysteine [extracellular] + L-Serine [cytoplasm]
   Genes: Slc1a4 or Slc1a5

516. L-serine/L-cysteine Na-dependent exchange (Cys-L in)
   Sodium [extracellular] + L-Cysteine [extracellular] + L-Serine [cytoplasm] -> Sodium [cytoplasm] + L-Cysteine [cytoplasm] + L-Serine [extracellular]
   Genes: Slc1a4 or Slc1a5

517. L-cysteine/L-threonine Na-dependent exchange (Thr-L in)
   Sodium [extracellular] + L-Cysteine [cytoplasm] + L-Threonine [extracellular] -> Sodium [cytoplasm] + L-Cysteine [extracellular] + L-Threonine [cytoplasm]
   Genes: Slc1a4 or Slc1a5

518. L-cysteine reversible transport via sodium symport
   Sodium [extracellular] + L-Cysteine [extracellular] -> Sodium [cytoplasm] + L-Cysteine [cytoplasm]
   Genes: Slc6a14 or Slc38a2 or (Slc6a19 and Cltrn) or (Slc6a19 and Ace2)

519. Amino Acid-Polyamine-Organocation (APC) TCDB:2.A.3.8.1
   L-Cysteine [cytoplasm] + L-Serine [extracellular] <-> L-Cysteine [extracellular] + L-Serine [cytoplasm]
   Genes: Slc7a5

520. L-cysteine/L-threonine Na-dependent exchange (Cys-L in)
   Sodium [extracellular] + L-Cysteine [extracellular] + L-Threonine [cytoplasm] -> Sodium [cytoplasm] + L-Cysteine [cytoplasm] + L-Threonine [extracellular]
   Genes: Slc1a4 or Slc1a5

521. Amino Acid-Polyamine-Organocation (APC) TCDB:2.A.3.8.1
   L-Cysteine [cytoplasm] + L-Methionine [extracellular] <-> L-Cysteine [extracellular] + L-Methionine [cytoplasm]
   Genes: Slc7a5

522. Amino Acid-Polyamine-Organocation (APC) TCDB:2.A.3.8.1
   L-Cysteine [cytoplasm] + L-Tryptophan [extracellular] <-> L-Cysteine [extracellular] + L-Tryptophan [cytoplasm]
   Genes: Slc7a5

523. Transport of L-Cysteine into the cell and efflux of L-Phenylalanine out of the cell by LAT2 on the basolateral surfaces of kidney and intestine and Amino Acid-Polyamine-Organocation (APC) TCDB:2.A.3.8.1
   L-Cysteine [extracellular] + L-Phenylalanine [cytoplasm] <-> L-Cysteine [cytoplasm] + L-Phenylalanine [extracellular]
   Genes: Slc7a8

524. Amino Acid-Polyamine-Organocation (APC) TCDB:2.A.3.8.1
   L-Cysteine [cytoplasm] + L-Tyrosine [extracellular] <-> L-Cysteine [extracellular] + L-Tyrosine [cytoplasm]
   Genes: Slc7a5

525. Amino Acid-Polyamine-Organocation (APC) TCDB:2.A.3.8.1
   L-Cysteine [extracellular] + L-Leucine [cytoplasm] <-> L-Cysteine [cytoplasm] + L-Leucine [extracellular]
   Genes: Slc7a5

526. Amino Acid-Polyamine-Organocation (APC) TCDB:2.A.3.8.1
   L-Cysteine [extracellular] + L-Proline [cytoplasm] <-> L-Cysteine [cytoplasm] + L-Proline [extracellular]
   Genes: Slc7a5

527. Amino Acid-Polyamine-Organocation (APC) TCDB:2.A.3.8.1
   L-Cysteine [extracellular] + L-Valine [cytoplasm] <-> L-Cysteine [cytoplasm] + L-Valine [extracellular]
   Genes: Slc7a5

528. Amino Acid-Polyamine-Organocation (APC) TCDB:2.A.3.8.1
   L-Cysteine [extracellular] + L-Threonine [cytoplasm] <-> L-Cysteine [cytoplasm] + L-Threonine [extracellular]
   Genes: Slc7a5

529. Amino Acid-Polyamine-Organocation (APC) TCDB:2.A.3.8.1
   L-Cysteine [extracellular] + L-Homoserine [cytoplasm] <-> L-Cysteine [cytoplasm] + L-Homoserine [extracellular]
   Genes: Slc7a5

530. Amino Acid-Polyamine-Organocation (APC) TCDB:2.A.3.8.1
   L-Cysteine [extracellular] + L-Isoleucine [cytoplasm] <-> L-Cysteine [cytoplasm] + L-Isoleucine [extracellular]
   Genes: Slc7a5

531. Y+LAT2 Utilized transport
   Sodium [extracellular] + L-Cysteine [cytoplasm] + Glycine [extracellular] -> Sodium [cytoplasm] + L-Cysteine [extracellular] + Glycine [cytoplasm]
   Genes: Slc7a6

532. Y+LAT2 Utilized transport
   Sodium [extracellular] + L-Cysteine [extracellular] + Glycine [cytoplasm] -> Sodium [cytoplasm] + L-Cysteine [cytoplasm] + Glycine [extracellular]
   Genes: Slc7a6

533. Y+LAT2 Utilized transport
   Sodium [extracellular] + L-Cysteine [cytoplasm] + L-Methionine [extracellular] -> Sodium [cytoplasm] + L-Cysteine [extracellular] + L-Methionine [cytoplasm]
   Genes: Slc7a6

534. Y+LAT2 Utilized transport
   Sodium [extracellular] + L-Cysteine [extracellular] + L-Methionine [cytoplasm] -> Sodium [cytoplasm] + L-Cysteine [cytoplasm] + L-Methionine [extracellular]
   Genes: Slc7a6

535. Y+LAT2 Utilized transport
   Sodium [extracellular] + L-Cysteine [cytoplasm] + L-Tryptophan [extracellular] -> Sodium [cytoplasm] + L-Cysteine [extracellular] + L-Tryptophan [cytoplasm]
   Genes: Slc7a6

536. Y+LAT2 Utilized transport
   Sodium [extracellular] + L-Cysteine [extracellular] + L-Tryptophan [cytoplasm] -> Sodium [cytoplasm] + L-Cysteine [cytoplasm] + L-Tryptophan [extracellular]
   Genes: Slc7a6

537. Y+LAT2 Utilized transport
   Sodium [extracellular] + L-Cysteine [cytoplasm] + L-Phenylalanine [extracellular] -> Sodium [cytoplasm] + L-Cysteine [extracellular] + L-Phenylalanine [cytoplasm]
   Genes: Slc7a6

538. Y+LAT2 Utilized transport
   Sodium [extracellular] + L-Cysteine [extracellular] + L-Phenylalanine [cytoplasm] -> Sodium [cytoplasm] + L-Cysteine [cytoplasm] + L-Phenylalanine [extracellular]
   Genes: Slc7a6

539. Y+LAT2 Utilized transport
   Sodium [extracellular] + L-Cysteine [cytoplasm] + L-Tyrosine [extracellular] -> Sodium [cytoplasm] + L-Cysteine [extracellular] + L-Tyrosine [cytoplasm]
   Genes: Slc7a6

540. Y+LAT2 Utilized transport
   Sodium [extracellular] + L-Cysteine [extracellular] + L-Tyrosine [cytoplasm] -> Sodium [cytoplasm] + L-Cysteine [cytoplasm] + L-Tyrosine [extracellular]
   Genes: Slc7a6

541. Y+LAT2 Utilized transport
   Sodium [extracellular] + L-Cysteine [cytoplasm] + L-Leucine [extracellular] -> Sodium [cytoplasm] + L-Cysteine [extracellular] + L-Leucine [cytoplasm]
   Genes: Slc7a6

542. Y+LAT2 Utilized transport
   Sodium [extracellular] + L-Cysteine [extracellular] + L-Leucine [cytoplasm] -> Sodium [cytoplasm] + L-Cysteine [cytoplasm] + L-Leucine [extracellular]
   Genes: Slc7a6

543. Y+LAT2 Utilized transport
   Sodium [extracellular] + L-Cysteine [cytoplasm] + L-Proline [extracellular] -> Sodium [cytoplasm] + L-Cysteine [extracellular] + L-Proline [cytoplasm]
   Genes: Slc7a6

544. Y+LAT2 Utilized transport
   Sodium [extracellular] + L-Cysteine [extracellular] + L-Proline [cytoplasm] -> Sodium [cytoplasm] + L-Cysteine [cytoplasm] + L-Proline [extracellular]
   Genes: Slc7a6

545. Y+LAT2 Utilized transport
   Sodium [extracellular] + L-Cysteine [cytoplasm] + L-Valine [extracellular] -> Sodium [cytoplasm] + L-Cysteine [extracellular] + L-Valine [cytoplasm]
   Genes: Slc7a6

546. Y+LAT2 Utilized transport
   Sodium [extracellular] + L-Cysteine [extracellular] + L-Valine [cytoplasm] -> Sodium [cytoplasm] + L-Cysteine [cytoplasm] + L-Valine [extracellular]
   Genes: Slc7a6

547. Y+LAT2 Utilized transport
   Sodium [extracellular] + L-Cysteine [cytoplasm] + L-Homoserine [extracellular] -> Sodium [cytoplasm] + L-Cysteine [extracellular] + L-Homoserine [cytoplasm]
   Genes: Slc7a6

548. Y+LAT2 Utilized transport
   Sodium [extracellular] + L-Cysteine [extracellular] + L-Homoserine [cytoplasm] -> Sodium [cytoplasm] + L-Cysteine [cytoplasm] + L-Homoserine [extracellular]
   Genes: Slc7a6

549. Y+LAT2 Utilized transport
   Sodium [extracellular] + L-Cysteine [cytoplasm] + L-Isoleucine [extracellular] -> Sodium [cytoplasm] + L-Cysteine [extracellular] + L-Isoleucine [cytoplasm]
   Genes: Slc7a6

550. Y+LAT2 Utilized transport
   Sodium [extracellular] + L-Cysteine [extracellular] + L-Isoleucine [cytoplasm] -> Sodium [cytoplasm] + L-Cysteine [cytoplasm] + L-Isoleucine [extracellular]
   Genes: Slc7a6

551. Transport of L-Cysteine into the cell coupled with co-transport with Sodium and counter transport with proton by SNAT5 transporter.
   H+ [cytoplasm] + Sodium [extracellular] + L-Cysteine [extracellular] <-> H+ [extracellular] + Sodium [cytoplasm] + L-Cysteine [cytoplasm]
   Genes: Slc38a5

552. Amino Acid-Polyamine-Organocation (APC) TCDB:2.A.3.8.1
   L-Glutamine [extracellular] + L-Isoleucine [cytoplasm] <-> L-Glutamine [cytoplasm] + L-Isoleucine [extracellular]
   Genes: Slc7a5

553. Glutamine transport (Na, H coupled)
   H+ [cytoplasm] + 2 Sodium [extracellular] + L-Glutamine [extracellular] <-> H+ [extracellular] + 2 Sodium [cytoplasm] + L-Glutamine [cytoplasm]
   Genes: Slc38a5 or Slc38a3

554. D-Serine/Glutamine reversible exchange
   L-Glutamine [cytoplasm] + D-Serine [extracellular] <-> L-Glutamine [extracellular] + D-Serine [cytoplasm]
   Genes: Slc7a10 and Slc3a2

555. L-serine/L-glutamine Na-dependent exchange (Gln-L in)
   Sodium [extracellular] + L-Glutamine [extracellular] + L-Serine [cytoplasm] -> Sodium [cytoplasm] + L-Glutamine [cytoplasm] + L-Serine [extracellular]
   Genes: Slc1a5

556. L-Serine/Glutamine reversible exchange
   L-Glutamine [cytoplasm] + L-Serine [extracellular] <-> L-Glutamine [extracellular] + L-Serine [cytoplasm]
   Genes: Slc7a10 and Slc3a2

557. L-threonine/L-glutamine Na-dependent exchange (Gln-L in)
   Sodium [extracellular] + L-Glutamine [extracellular] + L-Threonine [cytoplasm] -> Sodium [cytoplasm] + L-Glutamine [cytoplasm] + L-Threonine [extracellular]
   Genes: Slc1a5

558. L-serine/L-glutamine Na-dependent exchange (Ser-L in)
   Sodium [extracellular] + L-Glutamine [cytoplasm] + L-Serine [extracellular] -> Sodium [cytoplasm] + L-Glutamine [extracellular] + L-Serine [cytoplasm]
   Genes: Slc1a5

559. L-threonine/glycine reversible exchange
   L-Glutamine [cytoplasm] + L-Threonine [extracellular] <-> L-Glutamine [extracellular] + L-Threonine [cytoplasm]
   Genes: Slc7a10 and Slc3a2

560. Amino Acid-Polyamine-Organocation (APC) TCDB:2.A.3.8.1
   L-Glutamine [extracellular] + L-Methionine [cytoplasm] <-> L-Glutamine [cytoplasm] + L-Methionine [extracellular]
   Genes: Slc7a5

561. L-threonine/L-glutamine Na-dependent exchange (Thr-L in)
   Sodium [extracellular] + L-Glutamine [cytoplasm] + L-Threonine [extracellular] -> Sodium [cytoplasm] + L-Glutamine [extracellular] + L-Threonine [cytoplasm]
   Genes: Slc1a5

562. Amino Acid-Polyamine-Organocation (APC) TCDB:2.A.3.8.1
   L-Glutamine [extracellular] + L-Tryptophan [cytoplasm] <-> L-Glutamine [cytoplasm] + L-Tryptophan [extracellular]
   Genes: Slc7a5

563. Amino Acid-Polyamine-Organocation (APC) TCDB:2.A.3.8.1
   L-Glutamine [extracellular] + L-Phenylalanine [cytoplasm] <-> L-Glutamine [cytoplasm] + L-Phenylalanine [extracellular]
   Genes: Slc7a5

564. Amino Acid-Polyamine-Organocation (APC) TCDB:2.A.3.8.1
   L-Glutamine [extracellular] + L-Tyrosine [cytoplasm] <-> L-Glutamine [cytoplasm] + L-Tyrosine [extracellular]
   Genes: Slc7a5

565. Amino Acid-Polyamine-Organocation (APC) TCDB:2.A.3.8.1
   L-Glutamine [extracellular] + L-Leucine [cytoplasm] <-> L-Glutamine [cytoplasm] + L-Leucine [extracellular]
   Genes: Slc7a5

566. Amino Acid-Polyamine-Organocation (APC) TCDB:2.A.3.8.1
   L-Glutamine [extracellular] + L-Proline [cytoplasm] <-> L-Glutamine [cytoplasm] + L-Proline [extracellular]
   Genes: Slc7a5

567. Amino Acid-Polyamine-Organocation (APC) TCDB:2.A.3.8.1
   L-Glutamine [extracellular] + L-Valine [cytoplasm] <-> L-Glutamine [cytoplasm] + L-Valine [extracellular]
   Genes: Slc7a5

568. Amino Acid-Polyamine-Organocation (APC) TCDB:2.A.3.8.1
   L-Glutamine [extracellular] + L-Homoserine [cytoplasm] <-> L-Glutamine [cytoplasm] + L-Homoserine [extracellular]
   Genes: Slc7a5

569. Y+LAT2 Utilized transport
   Sodium [extracellular] + L-Glutamine [cytoplasm] + Glycine [extracellular] -> Sodium [cytoplasm] + L-Glutamine [extracellular] + Glycine [cytoplasm]
   Genes: Slc7a6

570. Y+LAT2 Utilized transport
   Sodium [extracellular] + L-Glutamine [extracellular] + Glycine [cytoplasm] -> Sodium [cytoplasm] + L-Glutamine [cytoplasm] + Glycine [extracellular]
   Genes: Slc7a6

571. Y+LAT2 Utilized transport
   Sodium [extracellular] + L-Glutamine [cytoplasm] + L-Methionine [extracellular] -> Sodium [cytoplasm] + L-Glutamine [extracellular] + L-Methionine [cytoplasm]
   Genes: Slc7a6

572. Y+LAT2 Utilized transport
   Sodium [extracellular] + L-Glutamine [extracellular] + L-Methionine [cytoplasm] -> Sodium [cytoplasm] + L-Glutamine [cytoplasm] + L-Methionine [extracellular]
   Genes: Slc7a6

573. Y+LAT2 Utilized transport
   Sodium [extracellular] + L-Glutamine [cytoplasm] + L-Tryptophan [extracellular] -> Sodium [cytoplasm] + L-Glutamine [extracellular] + L-Tryptophan [cytoplasm]
   Genes: Slc7a6

574. Y+LAT2 Utilized transport
   Sodium [extracellular] + L-Glutamine [extracellular] + L-Tryptophan [cytoplasm] -> Sodium [cytoplasm] + L-Glutamine [cytoplasm] + L-Tryptophan [extracellular]
   Genes: Slc7a6

575. Y+LAT2 Utilized transport
   Sodium [extracellular] + L-Glutamine [cytoplasm] + L-Phenylalanine [extracellular] -> Sodium [cytoplasm] + L-Glutamine [extracellular] + L-Phenylalanine [cytoplasm]
   Genes: Slc7a6

576. Y+LAT2 Utilized transport
   Sodium [extracellular] + L-Glutamine [extracellular] + L-Phenylalanine [cytoplasm] -> Sodium [cytoplasm] + L-Glutamine [cytoplasm] + L-Phenylalanine [extracellular]
   Genes: Slc7a6

577. Y+LAT2 Utilized transport
   Sodium [extracellular] + L-Glutamine [cytoplasm] + L-Tyrosine [extracellular] -> Sodium [cytoplasm] + L-Glutamine [extracellular] + L-Tyrosine [cytoplasm]
   Genes: Slc7a6

578. Y+LAT2 Utilized transport
   Sodium [extracellular] + L-Glutamine [extracellular] + L-Tyrosine [cytoplasm] -> Sodium [cytoplasm] + L-Glutamine [cytoplasm] + L-Tyrosine [extracellular]
   Genes: Slc7a6

579. Y+LAT2 Utilized transport
   Sodium [extracellular] + L-Glutamine [cytoplasm] + L-Leucine [extracellular] -> Sodium [cytoplasm] + L-Glutamine [extracellular] + L-Leucine [cytoplasm]
   Genes: Slc7a6

580. Y+LAT2 Utilized transport
   Sodium [extracellular] + L-Glutamine [extracellular] + L-Leucine [cytoplasm] -> Sodium [cytoplasm] + L-Glutamine [cytoplasm] + L-Leucine [extracellular]
   Genes: Slc7a6

581. Y+LAT2 Utilized transport
   Sodium [extracellular] + L-Glutamine [cytoplasm] + L-Proline [extracellular] -> Sodium [cytoplasm] + L-Glutamine [extracellular] + L-Proline [cytoplasm]
   Genes: Slc7a6

582. Y+LAT2 Utilized transport
   Sodium [extracellular] + L-Glutamine [extracellular] + L-Proline [cytoplasm] -> Sodium [cytoplasm] + L-Glutamine [cytoplasm] + L-Proline [extracellular]
   Genes: Slc7a6

583. Y+LAT2 Utilized transport
   Sodium [extracellular] + L-Glutamine [cytoplasm] + L-Valine [extracellular] -> Sodium [cytoplasm] + L-Glutamine [extracellular] + L-Valine [cytoplasm]
   Genes: Slc7a6

584. Y+LAT2 Utilized transport
   Sodium [extracellular] + L-Glutamine [extracellular] + L-Valine [cytoplasm] -> Sodium [cytoplasm] + L-Glutamine [cytoplasm] + L-Valine [extracellular]
   Genes: Slc7a6

585. Y+LAT2 Utilized transport
   Sodium [extracellular] + L-Glutamine [cytoplasm] + L-Homoserine [extracellular] -> Sodium [cytoplasm] + L-Glutamine [extracellular] + L-Homoserine [cytoplasm]
   Genes: Slc7a6

586. Y+LAT2 Utilized transport
   Sodium [extracellular] + L-Glutamine [extracellular] + L-Homoserine [cytoplasm] -> Sodium [cytoplasm] + L-Glutamine [cytoplasm] + L-Homoserine [extracellular]
   Genes: Slc7a6

587. Y+LAT2 Utilized transport
   Sodium [extracellular] + L-Glutamine [cytoplasm] + L-Isoleucine [extracellular] -> Sodium [cytoplasm] + L-Glutamine [extracellular] + L-Isoleucine [cytoplasm]
   Genes: Slc7a6

588. Y+LAT2 Utilized transport
   Sodium [extracellular] + L-Glutamine [extracellular] + L-Isoleucine [cytoplasm] -> Sodium [cytoplasm] + L-Glutamine [cytoplasm] + L-Isoleucine [extracellular]
   Genes: Slc7a6

589. Amino Acid-Polyamine-Organocation (APC) TCDB:2.A.3.8.1
   L-Serine [extracellular] + L-Isoleucine [cytoplasm] <-> L-Serine [cytoplasm] + L-Isoleucine [extracellular]
   Genes: Slc7a5

590. Amino Acid-Polyamine-Organocation (APC) TCDB:2.A.3.8.1
   L-Isoleucine [cytoplasm] + L-Methionine [extracellular] <-> L-Methionine [cytoplasm] + L-Isoleucine [extracellular]
   Genes: Slc7a5

591. Amino Acid-Polyamine-Organocation (APC) TCDB:2.A.3.8.1
   L-Isoleucine [cytoplasm] + L-Tryptophan [extracellular] <-> L-Isoleucine [extracellular] + L-Tryptophan [cytoplasm]
   Genes: Slc7a5

592. Transport of L-Isoleucine into the cell and efflux of L-Phenylalanine out of the cell by LAT2 on the basolateral surfaces of kidney and intestine and Amino Acid-Polyamine-Organocation (APC) TCDB:2.A.3.8.1
   L-Isoleucine [extracellular] + L-Phenylalanine [cytoplasm] <-> L-Isoleucine [cytoplasm] + L-Phenylalanine [extracellular]
   Genes: Slc7a8

593. Amino Acid-Polyamine-Organocation (APC) TCDB:2.A.3.8.1
   L-Isoleucine [cytoplasm] + L-Tyrosine [extracellular] <-> L-Tyrosine [cytoplasm] + L-Isoleucine [extracellular]
   Genes: Slc7a5

594. Transport of L-Isoleucine by LAT1 in association with 4F2hc, across the apical surface of the memebranes and Amino Acid-Polyamine-Organocation (APC) TCDB:2.A.3.8.1
   L-Isoleucine [extracellular] + L-Leucine [cytoplasm] <-> L-Isoleucine [cytoplasm] + L-Leucine [extracellular]
   Genes: Slc7a5 and Slc3a2

595. Amino Acid-Polyamine-Organocation (APC) TCDB:2.A.3.8.1
   L-Isoleucine [cytoplasm] + L-Proline [extracellular] <-> L-Isoleucine [extracellular] + L-Proline [cytoplasm]
   Genes: Slc7a5

596. Amino Acid-Polyamine-Organocation (APC) TCDB:2.A.3.8.1
   L-Isoleucine [cytoplasm] + L-Valine [extracellular] <-> L-Isoleucine [extracellular] + L-Valine [cytoplasm]
   Genes: Slc7a5

597. Amino Acid-Polyamine-Organocation (APC) TCDB:2.A.3.8.1
   L-Threonine [extracellular] + L-Isoleucine [cytoplasm] <-> L-Threonine [cytoplasm] + L-Isoleucine [extracellular]
   Genes: Slc7a5

598. Amino Acid-Polyamine-Organocation (APC) TCDB:2.A.3.8.1
   L-Homoserine [extracellular] + L-Isoleucine [cytoplasm] <-> L-Homoserine [cytoplasm] + L-Isoleucine [extracellular]
   Genes: Slc7a5

599. Amino Acid-Polyamine-Organocation (APC) TCDB:2.A.3.8.1
   L-Serine [extracellular] + L-Homoserine [cytoplasm] <-> L-Serine [cytoplasm] + L-Homoserine [extracellular]
   Genes: Slc7a5

600. Amino Acid-Polyamine-Organocation (APC) TCDB:2.A.3.8.1
   L-Homoserine [cytoplasm] + L-Methionine [extracellular] <-> L-Methionine [cytoplasm] + L-Homoserine [extracellular]
   Genes: Slc7a5

601. Amino Acid-Polyamine-Organocation (APC) TCDB:2.A.3.8.1
   L-Homoserine [cytoplasm] + L-Tryptophan [extracellular] <-> L-Homoserine [extracellular] + L-Tryptophan [cytoplasm]
   Genes: Slc7a5

602. Amino Acid-Polyamine-Organocation (APC) TCDB:2.A.3.8.1
   L-Homoserine [cytoplasm] + L-Phenylalanine [extracellular] <-> L-Homoserine [extracellular] + L-Phenylalanine [cytoplasm]
   Genes: Slc7a5

603. Amino Acid-Polyamine-Organocation (APC) TCDB:2.A.3.8.1
   L-Homoserine [cytoplasm] + L-Tyrosine [extracellular] <-> L-Homoserine [extracellular] + L-Tyrosine [cytoplasm]
   Genes: Slc7a5

604. Amino Acid-Polyamine-Organocation (APC) TCDB:2.A.3.8.1
   L-Homoserine [cytoplasm] + L-Leucine [extracellular] <-> L-Homoserine [extracellular] + L-Leucine [cytoplasm]
   Genes: Slc7a5

605. Amino Acid-Polyamine-Organocation (APC) TCDB:2.A.3.8.1
   L-Homoserine [cytoplasm] + L-Proline [extracellular] <-> L-Homoserine [extracellular] + L-Proline [cytoplasm]
   Genes: Slc7a5

606. Amino Acid-Polyamine-Organocation (APC) TCDB:2.A.3.8.1
   L-Homoserine [cytoplasm] + L-Valine [extracellular] <-> L-Homoserine [extracellular] + L-Valine [cytoplasm]
   Genes: Slc7a5

607. Amino Acid-Polyamine-Organocation (APC) TCDB:2.A.3.8.1
   L-Threonine [extracellular] + L-Homoserine [cytoplasm] <-> L-Threonine [cytoplasm] + L-Homoserine [extracellular]
   Genes: Slc7a5

608. Y+LAT2 Utilized transport
   Sodium [extracellular] + Glycine [cytoplasm] + L-Homoserine [extracellular] -> Sodium [cytoplasm] + Glycine [extracellular] + L-Homoserine [cytoplasm]
   Genes: Slc7a6

609. Amino Acid-Polyamine-Organocation (APC) TCDB:2.A.3.8.1
   Glycine [extracellular] + L-Methionine [cytoplasm] <-> Glycine [cytoplasm] + L-Methionine [extracellular]
   Genes: Slc7a5

610. Amino Acid-Polyamine-Organocation (APC) TCDB:2.A.3.8.1
   Glycine [extracellular] + L-Phenylalanine [cytoplasm] <-> Glycine [cytoplasm] + L-Phenylalanine [extracellular]
   Genes: Slc7a5

611. Amino Acid-Polyamine-Organocation (APC) TCDB:2.A.3.8.1
   Glycine [extracellular] + L-Tyrosine [cytoplasm] <-> Glycine [cytoplasm] + L-Tyrosine [extracellular]
   Genes: Slc7a5

612. Amino Acid-Polyamine-Organocation (APC) TCDB:2.A.3.8.1
   Glycine [extracellular] + L-Leucine [cytoplasm] <-> Glycine [cytoplasm] + L-Leucine [extracellular]
   Genes: Slc7a5

613. Amino Acid-Polyamine-Organocation (APC) TCDB:2.A.3.8.1
   Glycine [extracellular] + L-Proline [cytoplasm] <-> Glycine [cytoplasm] + L-Proline [extracellular]
   Genes: Slc7a5

614. Amino Acid-Polyamine-Organocation (APC) TCDB:2.A.3.8.1
   Glycine [extracellular] + L-Valine [cytoplasm] <-> Glycine [cytoplasm] + L-Valine [extracellular]
   Genes: Slc7a5

615. Y+LAT2 Utilized transport
   Sodium [extracellular] + Glycine [cytoplasm] + L-Serine [extracellular] -> Sodium [cytoplasm] + Glycine [extracellular] + L-Serine [cytoplasm]
   Genes: Slc7a6

616. Y+LAT2 Utilized transport
   Sodium [extracellular] + Glycine [extracellular] + L-Serine [cytoplasm] -> Sodium [cytoplasm] + Glycine [cytoplasm] + L-Serine [extracellular]
   Genes: Slc7a6

617. Y+LAT2 Utilized transport
   Sodium [extracellular] + Glycine [cytoplasm] + L-Methionine [extracellular] -> Sodium [cytoplasm] + Glycine [extracellular] + L-Methionine [cytoplasm]
   Genes: Slc7a6

618. Y+LAT2 Utilized transport
   Sodium [extracellular] + Glycine [extracellular] + L-Methionine [cytoplasm] -> Sodium [cytoplasm] + Glycine [cytoplasm] + L-Methionine [extracellular]
   Genes: Slc7a6

619. Y+LAT2 Utilized transport
   Sodium [extracellular] + Glycine [cytoplasm] + L-Tryptophan [extracellular] -> Sodium [cytoplasm] + Glycine [extracellular] + L-Tryptophan [cytoplasm]
   Genes: Slc7a6

620. Y+LAT2 Utilized transport
   Sodium [extracellular] + Glycine [extracellular] + L-Tryptophan [cytoplasm] -> Sodium [cytoplasm] + Glycine [cytoplasm] + L-Tryptophan [extracellular]
   Genes: Slc7a6

621. Y+LAT2 Utilized transport
   Sodium [extracellular] + Glycine [cytoplasm] + L-Phenylalanine [extracellular] -> Sodium [cytoplasm] + Glycine [extracellular] + L-Phenylalanine [cytoplasm]
   Genes: Slc7a6

Subsystem: Transport, extracellular